Alanine and Aspartate Metabolism in Streptomyces coelicolor A3(2)
Subsystem of iKS1317 (SysBioChalmers/Sco-GEM), a genome-scale metabolic model of Streptomyces coelicolor A3(2). It holds 6 reactions and 7 genes.
The model file names no subsystems; reactions are grouped by the subsystem or pathway that their identifiers have in BiGG, VMH, KEGG or MetaCyc, so a group may be only a fragment of its pathway.

- L-Alanine <=> D-Alanine in the cytoplasm. alanine racemase (EC 5.1.1.1), encoded by alr [SCO4745].
- 2-Oxoglutarate + L-Alanine <=> L-Glutamate + Pyruvate in the cytoplasm. L-alanine transaminase (EC 2.6.1.2), encoded by 2SCK36.07c [SCO4984] or SC2H4.04c [SCO6222].
- 2-Oxoglutarate + L-Aspartate <=> L-Glutamate + Oxaloacetate in the cytoplasm. aspartate transaminase (EC 2.6.1.1), encoded by SCO4645 or SCH10.36 [SCO3658].
- L-Asparagine + H2O => L-Aspartate + Ammonium in the cytoplasm. L-asparaginase (EC 3.5.1.38), no gene assigned.
- L-Aspartate + ATP + L-Glutamine + H2O => AMP + L-Asparagine + L-Glutamate + H+ + Diphosphate in the cytoplasm. asparagine synthase (glutamine-hydrolysing) (EC 6.3.5.4), encoded by SCF62.12 [SCO0386].
- L-Aspartate + H2O + O2 => Hydrogen peroxide + Ammonium + Oxaloacetate in the cytoplasm. L-aspartate oxidase (EC 1.4.3.16), encoded by SCO3382.